Reactions with no subsystem in an organism or community that the file does not name
Subsystem of iAF692-acetate (desmondlun/MOST), a genome-scale metabolic model of an organism or community that the file does not name. It holds 35 reactions.

1. L-glutamate 5-semialdehyde dehydratase reversible (G5SADr)
   L-Glutamate 5-semialdehyde <-> 1-Pyrroline-5-carboxylate + H+ + H2O  (cytosol)

2. threonine-phosphate synthase (THRPS)
   ATP + L-Threonine -> ADP + H+ + L-Threonine O-3-phosphate  (cytosol)

3. ADP-specific phosphofructokinase (PFK__adp_)
   ADP + D-Fructose 6-phosphate -> AMP + D-Fructose 1 6-bisphosphate + H+  (cytosol)

4. Nalpha- beta-alanyl -L-histidine hydrolase (NBAHH)
   L-Carnosine + H2O <-> beta-Alanine + L-Histidine  (cytosol)

5. Mb Biomass function 70 GAM (Mb_biomass_70)
   0.002698 2-O- 3 -hydroxy phytanyl-3-O-phytanyl-sn-glycero-l-phosphoethanolamine + 0.01012 2-O- 3 -hydroxy phytanyl-3-O-phytanyl-sn-glycerol-1-phospho-3 -sn-glycerol + 0.01349 2-O- 3 -hydroxyl phytanyl-3-O-phytanyl-sn-glycero-1-phospho-myo-inositol + 0.01147 2-O- 3 -hydroxy phytanyl-3-O-phytanyl-sn-glycero-l-phosphoserine + 5e-05 Acetyl-CoA + 0.00474 Adenosylcobalamin-HBI + 0.5621 L-Alanine + 0.001 AMP + 0.3237 L-Arginine + 0.2638 L-Asparagine + 0.2638 L-Aspartate + 70.1846 ATP + 6e-06 CoA + 0.0005 coenzyme b + 0.02056 coenzyme m + 0.1379 CTP + 0.1002 L-Cysteine + 0.03312 dATP + 0.02153 dCTP + 0.02153 dGTP + 0.000674 2 3-O-phytanyl-sn-glycero-1-phosphoethanolamine + 0.000674 2 3-di-O-phytanyl-sn-glycerol-1-phospho-3 -sn-glycerol + 0.002698 2 3-O-phytanyl-sn-glycero-1-phospho-myo-inositol + 0.001349 2 3-O-phytanyl-sn-glycero-1-phosphoserine + 0.03312 dTTP + 5e-06 coenzyme F390 adenosine + 5e-06 coenzyme F390 guanosine + 4.3e-05 coenzyme ferredoxin 420-2 oxidized + 2.6e-05 coenzyme ferredoxin 420-3 + 0.000374 coenzyme ferredoxin 420-4 + 0.000299 coenzyme ferredoxin 420-5 + 1.1e-05 coenzyme ferredoxin 420-6 + 1e-06 coenzyme ferredoxin 420-7 + 0.002 coenzyme F430 + 0.01619 glucosaminyl archaetidyl-myo-inositol + 0.288 L-Glutamine + 0.288 L-Glutamate + 0.6704 Glycine + 0.01543 glycogen + 0.2222 GTP + 70 H2O + 0.02362 tetrahydrosarcinapterin + 0.1037 L-Histidine + 0.0047 sym-Homospermidine + 0.3179 L-Isoleucine + 0.493 L-Leucine + 0.3755 L-Lysine + 0.1682 L-Methionine + 0.00215 NAD+ + 5e-05 NADH + 0.00013 NADP+ + 0.0004 NADPH + 0.2027 L-Phenylalanine + 0.2419 L-Proline + 0.0262 Putrescine + 0.2361 L-Serine + 3e-06 Succinyl-CoA + 6.1e-05 5 6 7 8-Tetrahydrofolate + 0.2776 L-Threonine + 0.0622 L-Tryptophan + 0.1509 L-Tyrosine + 0.1489 UTP + 0.4631 L-Valine -> 69.998 ADP + 69.9976 H+ + 70 Phosphate + 0.799 Diphosphate  (cytosol)

6. cysteine synthase reversible (CYSSr)
   O-Acetyl-L-serine + Hydrogen sulfide <-> Acetate + L-Cysteine + H+  (cytosol)

7. dethiobiotin synthase (DBTSr)
   ATP + CO2 + 7 8-Diaminononanoate <-> ADP + Dethiobiotin + 3 H+ + Phosphate  (cytosol)

8. atrazine chlorohydrolase (ATRZCH), EC 3.8.1.8
   Atrazine + H2O -> Chloride + H+ + Hydroxyatrazine  (cytosol)

9. adenylosuccinate lyase (ADSL1)
   N6- 1 2-Dicarboxyethyl -AMP -> AMP + Fumarate  (cytosol)

10. adenylosuccinate lyase (ADSL2)
   S -2- 5-Amino-1- 5-phospho-D-ribosyl imidazole-4-carboxamido succinate -> 5-Amino-1- 5-Phospho-D-ribosyl imidazole-4-carboxamide + Fumarate  (cytosol)

11. 6-aminohexanoate-dimer hydrolase (AHXDH), EC 3.5.1.46
   N- 6-Aminohexanoyl -6-aminohexanoate + H2O -> 2 6-Aminohexanoate  (cytosol)

12. acetate-CoA ligase ADP-forming (ACCOAL2r)
   ATP + CoA + Propionate n-C3:0 <-> ADP + Phosphate + Propanoyl-CoA  (cytosol)

13. ADP-specific glucokinase (GK__adp_)
   ADP + D-Glucose -> AMP + D-Glucose 6-phosphate + H+  (cytosol)

14. 1- 5-phosphoribosyl -5- 5-phosphoribosylamino methylideneamino imidazole-4-carboxamide isomerase irreversible (PRMICIi)
   1- 5-Phosphoribosyl -5- 5-phosphoribosylamino methylideneamino imidazole-4-carboxamide -> 5- 5-phospho-1-deoxyribulos-1-ylamino methylideneamino -1- 5-phosphoribosyl imidazole-4-carboxamide  (cytosol)

15. glutamate synthase F420 (GLUS_F420_)
   2-Oxoglutarate + coenzyme ferredoxin 420-2 reduced + L-Glutamine -> coenzyme ferredoxin 420-2 oxidized + 2 L-Glutamate  (cytosol)

16. F420H2 oxidase (F4H2O)
   2 coenzyme ferredoxin 420-2 reduced + O2 <-> 2 coenzyme ferredoxin 420-2 oxidized + 2 H2O  (cytosol)

17. Glutamyl-tRNA synthetase Gln (GLUTRS_Gln_)
   ATP + L-Glutamate + tRNA Gln -> AMP + L-Glutamyl-tRNA Gln + Diphosphate  (cytosol)

18. tetrahydromethanopterin glutamate lyase ATP (H4MPTGL_atp_)
   ATP + L-Glutamate + 5 6 7 8-tetrahydromethanopterin -> ADP + H+ + tetrahydrosarcinapterin + Phosphate  (cytosol)

19. formylmethanofuran:H4SPT N-formyltransferase b (FMFTSPFT_b_)
   formylmethanofuran b + H+ + tetrahydrosarcinapterin <-> formyltetrahydrosarcinapterin + methanofuran b  (cytosol)

20. formylmethanofuran dehydrogenase b (FMFD_b_)
   CO2 + 2 ferredoxin reduced 2 4Fe-4S + H+ + methanofuran b <-> 2 ferredoxin oxidized 2 4Fe-4S + formylmethanofuran b + H2O  (cytosol)

21. carbon monoxide dehydrogenase / acetyl-CoA synthase 2 (CODH2)
   Carbon monoxide + 2 ferredoxin oxidized 2 4Fe-4S + H2O -> CO2 + 2 ferredoxin reduced 2 4Fe-4S + 2 H+  (cytosol)

22. _nitrogenase (NIT_n1p4)
   32 ATP + 8 ferredoxin reduced 2 4Fe-4S + 32 H2O + nitrogen -> 32 ADP + 8 ferredoxin oxidized 2 4Fe-4S + 6 H+ + H2 + 2 Ammonium + 32 Phosphate  (cytosol)

23. tetrahydromethanopterin glutamate lyase GTP (H4MPTGL_gtp_)
   L-Glutamate + GTP + 5 6 7 8-tetrahydromethanopterin -> GDP + H+ + tetrahydrosarcinapterin + Phosphate  (cytosol)

24. phosphoribosylpyrophosphate phosphatase (PRPPP), EC 3.6.1
   H2O + 5-Phospho-alpha-D-ribose 1-diphosphate -> H+ + Phosphate + D-Ribose 1 5-bisphosphate  (cytosol)

25. ribose 1 5-bisphosphate isomerase (RBPI), EC 5.3.1.29
   D-Ribose 1 5-bisphosphate -> D-Ribulose 1 5-bisphosphate  (cytosol)

26. 4-carboxymuconolactone decarboxylase (CMLDC), EC 4.1.1.44
   2-Carboxy-2 5-dihydro-5-oxofuran-2-acetate -> 5-Oxo-4 5-dihydrofuran-2-acetate + CO2 + H+  (cytosol)

27. 3-dehydroquinate dehydratase (DHQD)
   3-Dehydroquinate <-> 3-Dehydroshikimate + H2O  (cytosol)

28. thiamine-phosphate kinase (TMPKr)
   ATP + Thiamin monophosphate <-> ADP + Thiamine diphosphate  (cytosol)

29. glutamate dehydrogenase NADP (GLUDyi)
   2-Oxoglutarate + H+ + NADPH + Ammonium -> L-Glutamate + H2O + NADP+  (cytosol)

30. NAPRTase rev (NAPRTr)
   H+ + Nicotinate + 5-Phospho-alpha-D-ribose 1-diphosphate <-> Nicotinate D-ribonucleotide + Diphosphate  (cytosol)

31. nicotinate-nucleotide adenylyltransferase (NNAT)
   ATP + H+ + Nicotinate D-ribonucleotide -> Deamino-NAD+ + Diphosphate  (cytosol)

32. glyceraldehyde-3-phosphate dehydrogenase NAD P + phosphorylating (GAPD_nadp_)
   3-Phospho-D-glyceroyl phosphate + H+ + NADPH -> Glyceraldehyde 3-phosphate + NADP+ + Phosphate  (cytosol)

33. acetyl-CoA C-acetyltransferase (ACACT1)
   2 Acetyl-CoA -> Acetoacetyl-CoA + CoA  (cytosol)

34. Hydroxymethylglutaryl CoA synthase ir (HMGCOASi)
   Acetoacetyl-CoA + Acetyl-CoA + H2O -> CoA + H+ + Hydroxymethylglutaryl-CoA  (cytosol)

35. Hydroxymethylglutaryl CoA reductase ir (HMGCOARi)
   2 H+ + Hydroxymethylglutaryl-CoA + 2 NADPH -> CoA + R -Mevalonate + 2 NADP+  (cytosol)